2702.516 (emmamglass/bacterialvaginosis_interactions): Cyanoamino acid metabolism
Organism: Gardnerella vaginalis
3 reactions and 2 genes.
The model file names no subsystems; reactions are grouped by the subsystem or pathway that their identifiers have in BiGG, VMH, KEGG or MetaCyc, so a group may be only a fragment of its pathway.
Gene identifiers with a prefix, such as now:GBF35_11770, appear to be sequence matches in KEGG and can belong to other species.

1. (R)-Prunasin beta-D-glucohydrolase, EC 3.2.1.118
   H2O + (R)-Prunasin ⇌ Mandelonitrile + ALPHA-D-GLUCOSE  (cytosol)
   Genes: now:GBF35_11770 or noa:BKM31_32915

2. amygdalin beta-glucosidase, EC 3.2.1.117
   (R)-Prunasin + ALPHA-D-GLUCOSE ⇌ (R)-Amygdalin + H2O  (cytosol)
   Genes: now:GBF35_11770 or noa:BKM31_32915

3. rxn40387_c
   UDP-glucose + (R)-Prunasin ⇌ UDP + (R)-Amygdalin  (cytosol)

Genes: now:GBF35_11770, noa:BKM31_32915